# One carbon pool by folate - Listeria monocytogenes La111 (serotype 1/2a)
KEGG pathway lmoe00670
Organism: Listeria monocytogenes La111 (serotype 1/2a) (Prokaryotes > Bacteria > Bacilli > Listeria)
Projected from a reference pathway through KEGG orthologs, so not all of it need apply to this organism.
Class: Metabolism > Metabolism of cofactors and vitamins

C1-unit interconversion, prokaryotes (module M00140, complete in this genome)
Step 1: Tetrahydrofolate <=> 5,10-Methylenetetrahydrofolate. 5,10-Methylenetetrahydrofolate + Glycine + H2O <=> Tetrahydrofolate + L-Serine (R00945, EC 2.1.2.1). Catalysed by glycine hydroxymethyltransferase: BN418_3004.
Step 2: 5,10-Methylenetetrahydrofolate <=> 5,10-Methenyltetrahydrofolate. 5,10-Methylenetetrahydrofolate + NADP+ <=> 5,10-Methenyltetrahydrofolate + NADPH (R01220, EC 1.5.1.5). Catalysed by methylenetetrahydrofolate dehydrogenase (NADP+) / methenyltetrahydrofolate cyclohydrolase: BN418_1599.
Step 3: 5,10-Methenyltetrahydrofolate <=> 10-Formyltetrahydrofolate. 5,10-Methenyltetrahydrofolate + H2O <=> 10-Formyltetrahydrofolate + H+ (R01655, EC 3.5.4.9). Catalysed by methylenetetrahydrofolate dehydrogenase (NADP+) / methenyltetrahydrofolate cyclohydrolase: BN418_1599.
Step 4: 10-Formyltetrahydrofolate <=> Tetrahydrofolate. Tetrahydrofolate + Formate + ATP <=> ADP + Orthophosphate + 10-Formyltetrahydrofolate (R00943, EC 6.3.4.3). Catalysed by formate--tetrahydrofolate ligase: BN418_2258.

Further reactions
* L-Methionine => S-Adenosyl-L-methionine. Orthophosphate + Diphosphate + S-Adenosyl-L-methionine <=> ATP + L-Methionine + H2O (R00177, EC 2.5.1.6). Catalysed by S-adenosylmethionine synthetase: BN418_1968.
* 5-Methyltetrahydrofolate <=> Tetrahydrofolate. 5-Methyltetrahydrofolate + L-Homocysteine <=> Tetrahydrofolate + L-Methionine (R00946, EC 2.1.1.13). Catalysed by methionine synthase / methylenetetrahydrofolate reductase (NADH): BN418_1987.
* Tetrahydrofolate <=> 5,10-Methylenetetrahydrofolate. [Protein]-S8-aminomethyldihydrolipoyllysine + Tetrahydrofolate <=> Dihydrolipoylprotein + 5,10-Methylenetetrahydrofolate + Ammonia (R04125, EC 2.1.2.10). Catalysed by glycine cleavage system T protein (aminomethyltransferase): BN418_1587.
* 5,10-Methylenetetrahydrofolate <=> Dihydrofolate. dUMP + 5,10-Methylenetetrahydrofolate <=> Dihydrofolate + dTMP (R02101, EC 2.1.1.45). Catalysed by thymidylate synthase: BN418_2255.
* Dihydrofolate <=> Tetrahydrofolate. Tetrahydrofolate + NAD+ <=> Dihydrofolate + NADH + H+ (R00936, EC 1.5.1.3). Catalysed by dihydrofolate reductase: BN418_2254.
* Dihydrofolate <=> Tetrahydrofolate. Tetrahydrofolate + NADP+ <=> Dihydrofolate + NADPH + H+ (R00939, EC 1.5.1.3). Catalysed by dihydrofolate reductase: BN418_2254.
* 5,10-Methylenetetrahydrofolate => 5-Methyltetrahydrofolate. 5-Methyltetrahydrofolate + NAD+ <=> 5,10-Methylenetetrahydrofolate + NADH + H+ (R07168, EC 1.5.1.54). Catalysed by methionine synthase / methylenetetrahydrofolate reductase (NADH): BN418_1987.
* 5,10-Methenyltetrahydrofolate => Folinic acid. Folinic acid <=> 5,10-Methenyltetrahydrofolate + H2O (R02300, EC 2.1.2.10). Catalysed by glycine cleavage system T protein (aminomethyltransferase): BN418_1587.
* Folinic acid => 5,10-Methenyltetrahydrofolate. ATP + Folinic acid + H+ <=> ADP + Orthophosphate + 5,10-Methenyltetrahydrofolate (R02301, EC 6.3.3.2). Catalysed by 5-formyltetrahydrofolate cyclo-ligase: BN418_1575.
* 5,10-Methenyltetrahydrofolate => Tetrahydrofolate. 5'-Phosphoribosylglycinamide + 5,10-Methenyltetrahydrofolate + H2O <=> 5'-Phosphoribosyl-N-formylglycinamide + Tetrahydrofolate (R04326, EC 2.1.2.2). Catalysed by phosphoribosylglycinamide formyltransferase 1: BN418_2120.
* 10-Formyltetrahydrofolate <=> Tetrahydrofolate. 10-Formyltetrahydrofolate + 5'-Phosphoribosylglycinamide <=> Tetrahydrofolate + 5'-Phosphoribosyl-N-formylglycinamide (R04325, EC 2.1.2.2). Catalysed by phosphoribosylglycinamide formyltransferase 1: BN418_2120.
* 10-Formyltetrahydrofolate <=> Tetrahydrofolate. 10-Formyltetrahydrofolate + 1-(5'-Phosphoribosyl)-5-amino-4-imidazolecarboxamide <=> Tetrahydrofolate + 1-(5'-Phosphoribosyl)-5-formamido-4-imidazolecarboxamide (R04560, EC 2.1.2.3). Catalysed by phosphoribosylaminoimidazolecarboxamide formyltransferase / IMP cyclohydrolase: BN418_2119.
* Folate => Tetrahydrofolate. Tetrahydrofolate + 2 NAD+ <=> Folate + 2 NADH + 2 H+ (R00937, EC 1.5.1.3). Catalysed by dihydrofolate reductase: BN418_2254.
* Folate => Tetrahydrofolate. Tetrahydrofolate + 2 NADP+ <=> Folate + 2 NADPH + 2 H+ (R00940, EC 1.5.1.3). Catalysed by dihydrofolate reductase: BN418_2254.
* Folate <=> Dihydrofolate. Dihydrofolate + NAD+ <=> Folate + NADH + H+ (R02235, EC 1.5.1.3). Catalysed by dihydrofolate reductase: BN418_2254.
* Folate <=> Dihydrofolate. Dihydrofolate + NADP+ <=> Folate + NADPH + H+ (R02236, EC 1.5.1.3). Catalysed by dihydrofolate reductase: BN418_2254.

Other genes on the map
* BN418_1588: Probable glycine dehydrogenase [decarboxylating] subunit 1 [K00282; EC 1.4.4.2]
* BN418_1589: Probable glycine dehydrogenase [decarboxylating] subunit 2 [K00283; EC 1.4.4.2]
* BN418_1273: Dihydrolipoyl dehydrogenase [K00382; EC 1.8.1.4]
* BN418_1610: Dihydrolipoyl dehydrogenase [K00382; EC 1.8.1.4]
* BN418_2872: glycine cleavage system H protein [K02437]

Modules complete in this genome
* C1-unit interconversion, prokaryotes (M00140)
* Glycine cleavage system (M00621)
